One subsystem of Lactobacillus paralimentarius DSM 13238 = JCM 10415 (Tjmoutinho/Lactobacillus), a genome-scale metabolic model of Companilactobacillus paralimentarius DSM 13238 = JCM 10415: 4 reactions and 3 genes.
The model file names no subsystems; reactions are grouped by the subsystem or pathway that their identifiers have in BiGG, VMH, KEGG or MetaCyc, so a group may be only a fragment of its pathway.

reaction | equation | compartment | EC | gene rule | PMID
2-amino-4-hydroxy-6-hydroxymethyl-7,8-dihydropteridine-diphosphate:4-aminobenzoate 2-amino-4-hydroxydihydropteridine-6-methenyltransferase | ABEE + 2-Amino-4-hydroxy-6-hydroxymethyl-7-8-dihydropteridinediphosphate -> PPi + H+ + Dihydropteroate | cytosol | 2.5.1.15 | 1122151_._3_._peg_._1465 | -
2-amino-4-hydroxy-6-hydroxymethyl-7,8-dihydropteridine:4-aminobenzoate 2-amino-4-hydroxydihydropteridine-6-methenyltransferase | ABEE + 6-hydroxymethyl dihydropterin <-> H2O + Dihydropteroate | cytosol | 2.5.1.15 | 1122151_._3_._peg_._1465 | -
7,8-dihydropteroate:L-glutamate ligase (ADP-forming) | ATP + L-Glutamate + Dihydropteroate -> ADP + Phosphate + H+ + Dihydrofolate | cytosol | 6.3.2.12, 6.3.2.17 | (1122151_._3_._peg_._1224 or 1122151_._3_._peg_._2548) and (1122151_._3_._peg_._1224 or 1122151_._3_._peg_._2548) | -
Tetrahydrofolate:L-glutamate gamma-ligase (ADP-forming) | ATP + L-Glutamate + Tetrahydrofolate -> ADP + Phosphate + H+ + THF-L-glutamate | cytosol | 6.3.2.17 | (1122151_._3_._peg_._1224 or 1122151_._3_._peg_._2548) and (1122151_._3_._peg_._1224 or 1122151_._3_._peg_._2548) | -

Subsystem: Folate biosynthesis